Arginine and proline metabolism in an organism or community that the file does not name
Subsystem of SRR9274929.asm1 (Gibbons-Lab/2021_microbiome_course_data), a genome-scale metabolic model of an organism or community that the file does not name. It holds 36 reactions and 23 genes.
The model file names no subsystems; reactions are grouped by the subsystem or pathway that their identifiers have in BiGG, VMH, KEGG or MetaCyc, so a group may be only a fragment of its pathway.

1. Aminobutyraldehyde dehydrogenase, EC 1.2.1.-, 1.2.1.19, 1.2.1.3
   4-Aminobutanal + H2O + NAD+ => 4-Aminobutanoate + 2 H+ + NADH  (cytosol)
   Genes: k141_594_43
   Rhea 19105, 19106; KEGG R02549; MetaNetX MNXR95191

2. 4-aminobutyrate transaminase, EC 2.6.1.19
   4-Aminobutanoate + 2-Oxoglutarate => L-Glutamate + Succinic semialdehyde  (cytosol)
   Genes: k141_1195_4 or k141_1371_25
   Rhea 23352, 23353; KEGG R01648; MetaNetX MNXR95186

3. N-acetylglutamate synthase, EC 2.3.1.1
   Acetyl-CoA + L-Glutamate => N-Acetyl-L-glutamate + CoA + H+  (cytosol)
   Genes: k141_1371_23 or k141_2390_1
   Rhea 24292, 24293; KEGG R00259; MetaNetX MNXR95259

4. Acetylglutamate kinase, EC 2.7.2.8
   N-Acetyl-L-glutamate + ATP => N-Acetyl-L-glutamyl 5-phosphate + ADP  (cytosol)
   Genes: k141_1371_24
   Rhea 14629, 14630; KEGG R02649; MetaNetX MNXR95256

5. N-acetyl-g-glutamyl-phosphate reductase, EC 1.2.1.38
   N-Acetyl-L-glutamate 5-semialdehyde + NADP+ + Phosphate <=> N-Acetyl-L-glutamyl 5-phosphate + H+ + NADPH  (cytosol)
   Genes: k141_1371_22
   Rhea 21588, 21589; KEGG R03443; MetaNetX MNXR95530

6. Acetylornithine transaminase, EC 2.6.1.11
   N2-Acetyl-L-ornithine + 2-Oxoglutarate <=> N-Acetyl-L-glutamate 5-semialdehyde + L-Glutamate  (cytosol)
   Genes: k141_1371_25
   Rhea 18049, 18050; KEGG R02283; MetaNetX MNXR95388

7. Glutamate 5-kinase, EC 2.7.2.11
   ATP + L-Glutamate => ADP + L-Glutamate 5-phosphate  (cytosol)
   Genes: k141_2481_9 or k141_692_50
   Rhea 14877, 14878; KEGG R00239; MetaNetX MNXR100277

8. Glutamate-5-semialdehyde dehydrogenase, EC 1.2.1.41
   L-Glutamate 5-phosphate + H+ + NADPH => L-Glutamate 5-semialdehyde + NADP+ + Phosphate  (cytosol)
   Genes: k141_2481_9
   Rhea 19541, 19542; KEGG R03313; MetaNetX MNXR99896

9. L-glutamate 5-semialdehyde dehydratase (spontaneous)
   L-Glutamate 5-semialdehyde => 1-Pyrroline-5-carboxylate + H2O + H+  (cytosol)
   Genes: none (spontaneous)
   Rhea 28234, 28235; KEGG R03314; MetaNetX MNXR99897

10. Pyrroline-5-carboxylate reductase, EC 1.5.1.2
   1-Pyrroline-5-carboxylate + 2 H+ + NADPH => NADP+ + L-Proline  (cytosol)
   Genes: k141_2406_19
   Rhea 14109, 14110; KEGG R01251; MetaNetX MNXR102302

11. Pyrroline-5-carboxylate reductase(nadh), EC 1.5.1.2, 1.5.99.8
   1-Pyrroline-5-carboxylate + 2 H+ + NADH => NAD+ + L-Proline  (cytosol)
   Genes: k141_2406_19
   Rhea 14105, 14106; KEGG R01248; MetaNetX MNXR102303

12. Ornithine transaminase, EC 2.6.1.13
   2-Oxoglutarate + Ornithine <=> L-Glutamate 5-semialdehyde + L-Glutamate  (cytosol)
   Genes: k141_1371_25
   Rhea 25160, 25161; KEGG R00667; MetaNetX MNXR102220

13. Glutamate 5 semialdehyde dehydrogenase, EC 1.2.1.41
   L-Glutamate 5-phosphate + H+ + NADH => L-Glutamate 5-semialdehyde + NAD+ + Phosphate  (cytosol)
   Genes: k141_2481_9
   MetaNetX MNXR99898

14. Succinate-semialdehyde dehydrogenase (NAD), EC 1.2.1.16, 1.2.1.24
   H2O + NAD+ + Succinic semialdehyde => 2 H+ + NADH + Succinate  (cytosol)
   Genes: k141_1057_23 or k141_594_43
   Rhea 13217, 13218; KEGG R00713; MetaNetX MNXR104540

15. Succinate-semialdehyde dehydrogenase (NADP), EC 1.2.1.16, 1.2.1.79
   H2O + NADP+ + Succinic semialdehyde => 2 H+ + NADPH + Succinate  (cytosol)
   Genes: k141_1057_23 or k141_594_43
   Rhea 13213, 13214; KEGG R00714; MetaNetX MNXR104541

16. Acetylornithine deacetylase, EC 3.5.1.14, 3.5.1.16
   N2-Acetyl-L-ornithine + H2O => Acetate + Ornithine  (cytosol)
   Genes: k141_1371_23
   Rhea 15941, 15942; KEGG R00669; MetaNetX MNXR95377

17. Ornithine carbamoyltransferase, EC 2.1.3.3
   Carbamoyl phosphate + Ornithine <=> L-Citrulline + H+ + Phosphate  (cytosol)
   Genes: k141_1371_26 or k141_2585_1 or (k141_1371_26 and k141_2585_1)
   Rhea 19513, 19514; KEGG R01398; MetaNetX MNXR102137

18. Argininosuccinate synthase, EC 6.3.4.5
   L-Aspartate + ATP + L-Citrulline => AMP + N(omega)-(L-Arginino)succinate + H+ + Diphosphate  (cytosol)
   Genes: k141_1371_28 or k141_1371_29
   Rhea 10932, 10933; KEGG R01954; MetaNetX MNXR138060

19. Argininosuccinate lyase, EC 4.3.2.1
   N(omega)-(L-Arginino)succinate <=> L-Arginine + Fumarate  (cytosol)
   Genes: k141_1371_28 or k141_1371_29 or k141_1634_17
   Rhea 24020, 24021; KEGG R01086; MetaNetX MNXR138059

20. Arginine decarboxylase, EC 4.1.1.19
   L-Arginine + H+ => Agmatine + CO2  (cytosol)
   Genes: k141_1991_3
   Rhea 17641, 17642; KEGG R00566; MetaNetX MNXR95940

21. Agmatinase, EC 3.5.3.11
   Agmatine + H2O => Putrescine + Urea  (cytosol)
   Rhea 13929, 13930; KEGG R01157; MetaNetX MNXR95554

22. Spermidine synthase, EC 2.5.1.16
   S-Adenosylmethioninamine + Putrescine => 5-Methylthioadenosine + H+ + Spermidine  (cytosol)
   Rhea 12721, 12722; KEGG R01920; MetaNetX MNXR95860

23. Methylthioadenosine nucleosidase, EC 3.2.2.16, 3.2.2.9
   5-Methylthioadenosine + H2O => 5-Methylthio-D-ribose + Adenine  (cytosol)
   Genes: k141_1209_3
   Rhea 13617, 13618; KEGG R01401; MetaNetX MNXR101744

24. 5-methylthioribose kinase, EC 2.7.1.100
   5-Methylthio-D-ribose + ATP => 5-Methylthio-5-deoxy-D-ribose 1-phosphate + ADP + H+  (cytosol)
   Rhea 22312, 22313; KEGG R04143; MetaNetX MNXR101760

25. 5-methylthioribose-1-phosphate isomerase, EC 5.3.1.23
   5-Methylthio-5-deoxy-D-ribose 1-phosphate <=> 5-Methylthio-5-deoxy-D-ribulose 1-phosphate  (cytosol)
   Rhea 19989, 19990; KEGG R04420; MetaNetX MNXR101759

26. 5-Methylthio-5-deoxy-D-ribulose 1-phosphate dehydratase, EC 4.2.1.109
   5-Methylthio-5-deoxy-D-ribulose 1-phosphate => 2,3-diketo-5-methylthio-1-phosphopentane + H2O  (cytosol)
   Rhea 15549, 15550; KEGG R07392; MetaNetX MNXR125830

27. L Arginine pyruvate transaminase, EC 2.6.1.84
   L-Arginine + Pyruvate <=> 2-Oxoarginine + L-Alanine  (cytosol)
   Genes: k141_917_5
   Rhea 13833, 13834; KEGG R08197; MetaNetX MNXR96038

28. Ornithine carbamoyltransferase  catabolic
   L-Citrulline + H+ + Phosphate => Carbamoyl phosphate + Ornithine  (cytosol)
   Genes: k141_2585_1

29. Ornithine Decarboxylase, EC 4.1.1.17
   H+ + Ornithine => CO2 + Putrescine  (cytosol)
   Genes: k141_1991_3
   Rhea 22964, 22965; KEGG R00670; MetaNetX MNXR102209

30. Adenosylmethionine decarboxylase, EC 4.1.1.50
   S-Adenosyl-L-methionine + H+ => S-Adenosylmethioninamine + CO2  (cytosol)
   Rhea 15981, 15982; KEGG R00178; MetaNetX MNXR95455

31. Carbamoyl-phosphate synthase (glutamine-hydrolysing), EC 6.3.5.5
   2 ATP + L-Glutamine + H2O + Bicarbonate => 2 ADP + Carbamoyl phosphate + L-Glutamate + 2 H+ + Phosphate  (cytosol)
   Genes: k141_1006_10 or k141_2522_62 or k141_2522_63 or (k141_2522_62 and k141_2522_63)
   Rhea 18633, 18634; KEGG R00575; MetaNetX MNXR96485

32. L erythro 4 Hydroxyglutamate2 oxoglutarate aminotransferase, EC 2.6.1.23
   2-Oxoglutarate + L erythro 4 Hydroxyglutamate => 4 Hydroxy 2 oxoglutarate + L-Glutamate  (cytosol)
   Genes: k141_692_51 or k141_917_5
   MetaNetX MNXR97908

33. L hydroxyproline reductase  NAD, EC 1.5.1.12, 1.5.1.2
   L 1 Pyrroline 3 hydroxy 5 carboxylate + 2 H+ + NADH => Trans 4 Hydroxy L proline + NAD+  (cytosol)
   Genes: k141_2406_19
   KEGG R03291; MetaNetX MNXR100698

34. L hydroxyproline reductase  NADP, EC 1.5.1.12, 1.5.1.2
   L 1 Pyrroline 3 hydroxy 5 carboxylate + 2 H+ + NADPH <=> Trans 4 Hydroxy L proline + NADP+  (cytosol)
   Genes: k141_2406_19
   KEGG R03293; MetaNetX MNXR100699

35. Trans-4-Hydroxy-L-proline:NAD+ 5-oxidoreductase Arginine and proline metabolism EC:1.5.1.2, EC 1.5.1.12
   Trans 4 Hydroxy L proline + NAD+ <=> L 1 Pyrroline 3 hydroxy 5 carboxylate + 2 H+ + NADH  (cytosol)
   Genes: k141_2406_19
   KEGG R03291; MetaNetX MNXR100698

36. PY5CDHE
   L 1 Pyrroline 3 hydroxy 5 carboxylate + 2 H2O + NADP+ => L erythro 4 Hydroxyglutamate + H+ + NADPH  (cytosol)